iMA945 (opencobra/m_model_collection): Alternate Carbon Metabolism
Organism: an organism or community that the file does not name
130 reactions.
The model file names no subsystems; reactions are grouped by the subsystem or pathway that their identifiers have in BiGG, VMH, KEGG or MetaCyc, so a group may be only a fragment of its pathway.

1. 2-dehydro-D-gluconate reductase (NADH)
   h + 2dhglcn + nadh -> nad + glcn  (cytoplasm)

2. 5-dehydro-D-gluconate reductase, EC 1.1.1, 1.1.1.69
   5dglcn + nadph + h <-> glcn + nadp  (cytoplasm)

3. gluconokinase, EC 2.7.1.12
   glcn + atp -> h + adp + 6pgc  (cytoplasm)

4. 2-dehydro-D-gluconate reductase (NADPH), EC 1.1.1.215
   nadph + h + 2dhglcn -> glcn + nadp  (cytoplasm)

5. arabinose-5-phosphate isomerase, EC 5.3.1.13
   ru5p-D <-> ara5p  (cytoplasm)

6. alpha-amylase
   14glucan -> malthx  (cytoplasm)

7. Amylomaltase (maltohexaose), EC 2.4.1.25
   malt + malthx -> glc-D + malthp  (cytoplasm)

8. D-glucose O-acetyltransferase, EC 2.3.1.79
   accoa + glc-D <-> acglc-D + coa  (cytoplasm)

9. xylose isomerase, EC 5.3.1.5
   glc-D <-> fru  (cytoplasm)

10. hexokinase (D-fructose:ATP), EC 2.7.1.1, 2.7.1.4
   fru + atp -> h + adp + f6p  (cytoplasm)

11. D-fructose 6-phosphate phosphatase
   h2o + f6p -> pi + fru  (cytoplasm)

12. mannitol-1-phosphate 5-dehydrogenase, EC 1.1.1.17
   mnl1p + nad <-> h + nadh + f6p  (cytoplasm)

13. mannose-6-phosphate isomerase, EC 5.3.1.8
   man6p <-> f6p  (cytoplasm)

14. sorbitol-6-phosphate dehydrogenase, EC 1.1.1.140
   sbt6p + nad <-> h + f6p + nadh  (cytoplasm)

15. Maltodextrin glucosidase (maltoheptaose), EC 3.2.1.20
   h2o + malthp -> glc-D + malthx  (cytoplasm)

16. Maltodextrin glucosidase (maltohexaose), EC 3.2.1.20
   h2o + malthx -> glc-D + maltpt  (cytoplasm)

17. Amylomaltase (maltopentaose), EC 2.4.1.25
   maltpt + malt -> glc-D + malthx  (cytoplasm)

18. Maltodextrin phosphorylase (maltohexaose), EC 2.4.1.1
   pi + malthx <-> maltpt + g1p  (cytoplasm)

19. Maltodextrin phosphorylase (maltopentaose), EC 2.4.1.1
   pi + maltpt <-> g1p + maltttr  (cytoplasm)

20. Maltodextrin phosphorylase (maltoheptaose), EC 2.4.1.1
   pi + malthp <-> g1p + malthx  (cytoplasm)

21. phosphoglucomutase, EC 5.4.2.2, 5.4.2.5, 5.4.2.8
   g1p <-> g6p  (cytoplasm)

22. UDPglucose--hexose-1-phosphate uridylyltransferase, EC 2.7.7.12
   gal1p + udpg <-> udpgal + g1p  (cytoplasm)

23. UDPglucose 4-epimerase, EC 5.1.3.2
   udpg <-> udpgal  (cytoplasm)

24. Amylomaltase (maltotetraose), EC 2.4.1.25
   malt + maltttr -> maltpt + glc-D  (cytoplasm)

25. Maltodextrin glucosidase (maltopentaose), EC 3.2.1.20, 3.2.1.74
   h2o + maltpt -> glc-D + maltttr  (cytoplasm)

26. Maltodextrin glucosidase (maltotetraose)
   h2o + maltttr -> glc-D + malttr  (cytoplasm)

27. Amylomaltase (maltotriose), EC 2.4.1.25
   malttr + malt -> glc-D + maltttr  (cytoplasm)

28. Maltodextrin glucosidase (maltotriose), EC 3.2.1.20
   h2o + malttr -> glc-D + malt  (cytoplasm)

29. maltose O-acetyltransferase, EC 2.3.1.79
   accoa + malt <-> acmalt + coa  (cytoplasm)

30. alpha-amylase (periplasm)
   14glucan -> malthx  (periplasm)

31. Arbutin 6-phosphate glucohydrolase, EC 3.2.1.86
   h2o + arbt6p -> g6p + hqn  (cytoplasm)

32. acetyl-CoA:acetoacetyl-CoA transferase, EC 2.8.3.8, 2.8.3.9
   accoa + acac -> ac + aacoa  (cytoplasm)

33. N-acetyl-D-galactosamine 1-phosphatase (periplasm), EC 3.1.3.10
   acgal1p + h2o -> pi + acgal  (periplasm)

34. N-acetyl-D-glucosamine 1-phosphatase (periplasm), EC 3.1.3.10
   h2o + acgam1p -> pi + acgam  (periplasm)

35. N-acetylmuramate 6-phosphate hydrolase, EC 4.2.1.126
   acmum6p + h2o -> acgam6p + lac-D  (cytoplasm)

36. N-acetylglucosamine-6-phosphate deacetylase, EC 3.5.1.25
   h2o + acgam6p -> ac + gam6p  (cytoplasm)

37. glucosamine-6-phosphate deaminase, EC 3.5.99.6
   h2o + gam6p -> f6p + nh4  (cytoplasm)

38. N-acetylmannosamine 6-phosphate epimerase, EC 5.1.3.9
   acmanap <-> acgam6p  (cytoplasm)

39. N-Acetylneuraminate lyase, EC 4.1.3.3
   acnam -> pyr + acmana  (cytoplasm)

40. N-acetyl-D-mannosamine kinase, EC 2.7.1.60
   acmana + atp -> h + adp + acmanap  (cytoplasm)

41. 2-dehydro-3-deoxy-6-phosphogalactonate aldolase, EC 4.1.2.21, 4.1.2.55
   2dh3dgal6p <-> pyr + g3p  (cytoplasm)

42. Tagatose-bisphosphate aldolase, EC 4.1.2.40
   tagdp-D <-> dhap + g3p  (cytoplasm)

43. L-fuculose 1-phosphate aldolase, EC 4.1.2.17
   fc1p <-> lald-L + dhap  (cytoplasm)

44. glycerol-3-phosphate dehydrogenase (NADP), EC 1.1.1.94
   glyc3p + nadp <-> nadph + h + dhap  (cytoplasm)

45. Rhamnulose-1-phosphate aldolase, EC 4.1.2.19
   rml1p <-> lald-L + dhap  (cytoplasm)

46. lactaldehyde dehydrogenase, EC 1.2.1.22
   h2o + lald-L + nad -> 2 h + nadh + lac-L  (cytoplasm)

47. lacaldehyde reductase (S-propane-1,2-diol forming), EC 1.1.1.77
   h + lald-L + nadh <-> 12ppd-S + nad  (cytoplasm)

48. methylisocitrate lyase, EC 4.1.3.30
   micit <-> pyr + succ  (cytoplasm)

49. adenosine hydrolase, EC 3.2.2.1, 3.2.2.7, 3.2.2.8
   h2o + adn -> ade + rib-D  (cytoplasm)

50. ribokinase, EC 2.7.1.15
   atp + rib-D -> r5p + h + adp  (cytoplasm)

51. phosphopentomutase, EC 5.4.2, 5.4.2.2, 5.4.2.7
   r1p <-> r5p  (cytoplasm)

52. ribose 5-phosphate phosphatase
   r5p + h2o -> pi + rib-D  (cytoplasm)

53. aldehyde dehydrogenase (propanal, NADP)
   h2o + nadp + ppal -> ppa + nadph + 2 h  (cytoplasm)

54. acetate-CoA ligase (ADP-forming), EC 6.2.1.13
   ppa + atp + coa -> ppcoa + pi + adp  (cytoplasm)

55. 2-methylcitrate synthase, EC 2.3.3.5
   h2o + ppcoa + oaa -> h + 2mcit + coa  (cytoplasm)

56. 2-methylcitrate dehydratase, EC 4.2.1.79
   2mcit -> 2mcacn + h2o  (cytoplasm)

57. Phosphate acetyltransferase, EC 2.3.1.222, 2.3.1.8
   ppcoa + pi -> ppap + coa  (cytoplasm)

58. aldehyde dehydrogenase (butanal, NAD)
   h2o + nad + btal -> 2 h + but + nadh  (cytoplasm)

59. allantoate amidohydrolase, EC 3.5.3.9
   2 h2o + 2 h + alltt -> co2 + urdglyc + 2 nh4  (cytoplasm)

60. ureidoglycolate dehydrogenase, EC 1.1.1.154, 1.1.1.350
   urdglyc + nad -> oxur + h + nadh  (cytoplasm)

61. altronate hydrolase, EC 4.2.1.7
   altrn -> h2o + 2ddglcn  (cytoplasm)

62. 2-dehydro-3-deoxygluconokinase, EC 2.7.1.178, 2.7.1.45
   2ddglcn + atp -> h + adp + 2ddg6p  (cytoplasm)

63. L-arabinose isomerase, EC 5.3.1.4, 5.3.1.5
   arab-L <-> rbl-L  (cytoplasm)

64. L-ribulokinase (L-ribulose), EC 2.7.1.16
   rbl-L + atp -> h + adp + ru5p-L  (cytoplasm)

65. L-ribulose-phosphate 4-epimerase, EC 5.1.3.4
   ru5p-L <-> xu5p-D  (cytoplasm)

66. L-ascorbate 6-phosphate lactonase, EC 3.1.1, 3.1.1.-
   h2o + ascb6p -> h + 3dhgulnp  (cytoplasm)

67. Cytidine hydrolase, EC 3.2.2.3, 3.2.2.8
   h2o + cytd -> csn + rib-D  (cytoplasm)

68. 2,5-diketo-D-gluconate reductase
   nadph + h + 25dkglcn -> 2dhguln + nadp  (cytoplasm)

69. 2-dehydro-L-gulonate reductase (NADH)
   h + 2dhguln + nadh -> idon-L + nad  (cytoplasm)

70. 2-dehydro-L-gulonate reductase (NADPH)
   nadph + h + 2dhguln -> idon-L + nadp  (cytoplasm)

71. 2,5-diketo-D-gluconate reductase (NADH)
   h + 25dkglcn + nadh -> 5dglcn + nad  (cytoplasm)

72. 2,5-diketo-D-gluconate reductase (NADPH), EC 1.1.1, 1.1.1.215
   nadph + h + 25dkglcn -> 5dglcn + nadp  (cytoplasm)

73. L-fucose isomerase, EC 5.3.1.3
   fuc-L <-> fcl-L  (cytoplasm)

74. L-fuculokinase, EC 2.7.1.51
   atp + fcl-L -> adp + h + fc1p  (cytoplasm)

75. beta-fructofuranosidase, EC 3.2.1.26
   h2o + suc6p -> g6p + fru  (cytoplasm)

76. fructose-1-phosphate kinase, EC 2.7.1.56
   f1p + atp -> h + adp + fdp  (cytoplasm)

77. Fructoselysine Kinase
   frulys + atp -> adp + h + frulysp  (cytoplasm)

78. glycerol 2-phosphate phosphatase (periplasmic), EC 3.1.3.19
   h2o + glyc2p -> glyc + pi  (periplasm)

79. D-galactose 1-phosphatase, EC 3.1.3.94
   gal1p + h2o -> pi + gal  (periplasm)

80. galactarate dehydratase, EC 4.2.1.42
   galct-D -> h2o + 5dh4dglc  (cytoplasm)

81. 5-dehydro-4-deoxyglucarate aldolase, EC 4.1.2.20
   5dh4dglc -> pyr + 2h3oppan  (cytoplasm)

82. hydroxypyruvate isomerase, EC 5.3.1.22
   hpyr <-> 2h3oppan  (cytoplasm)

83. tartronate semialdehyde reductase, EC 1.1.1, 1.1.1.60
   h + 2h3oppan + nadh <-> nad + glyc-R  (cytoplasm)

84. L-galactonate oxidoreductase, EC 1.1.1.
   nad + galctn-L -> tagur + h + nadh  (cytoplasm)

85. glucuronate isomerase (D-galacturonate), EC 5.3.1.12
   galur <-> tagur  (cytoplasm)

86. tagaturonate reductase, EC 1.1.1.58
   altrn + nad <-> tagur + h + nadh  (cytoplasm)

87. galactonate dehydratase, EC 4.2.1.140, 4.2.1.6
   galctn-D -> h2o + 2dh3dgal  (cytoplasm)

88. 2-dehydro-3-deoxygalactonokinase, EC 2.7.1.178, 2.7.1.58
   2dh3dgal + atp -> h + adp + 2dh3dgal6p  (cytoplasm)

89. a-galactosidase (melibiose), EC 3.2.1.22
   h2o + melib -> gal + glc-D  (cytoplasm)

90. galactokinase, EC 2.7.1.6
   gal + atp <-> gal1p + h + adp  (cytoplasm)

91. glucarate dehydratase, EC 4.2.1.40
   glcr -> h2o + 5dh4dglc  (cytoplasm)

92. Galactitol-1-phosphate dehydrogenase, EC 1.1.1.251, 1.1.1.
   nad + galt1p <-> tag6p-D + h + nadh  (cytoplasm)

93. Phosphofructokinase, EC 2.7.1.11, 2.7.1.144, 2.7.1.56
   tag6p-D + atp -> tagdp-D + h + adp  (cytoplasm)

94. glucuronate isomerase (D-glucuronate), EC 5.3.1.12
   glcur <-> fruur  (cytoplasm)

95. Mannonate oxidoreductase, EC 1.1.1.57
   mana + nad <-> h + fruur + nadh  (cytoplasm)

96. Glucuronate 1-phosphate phosphatase (periplasm)
   glcur1p + h2o -> glcur + pi  (periplasm)

97. Hydroxypyruvate reductase (NADH), EC 1.1.1.26, 1.1.1.29, 1.1.1.81
   h + nadh + hpyr -> nad + glyc-R  (cytoplasm)

98. Hydroxypyruvate reductase (NADPH), EC 1.1.1, 1.1.1.79, 1.1.1.81
   nadph + h + hpyr -> nadp + glyc-R  (cytoplasm)

99. b-galactosidase, EC 3.2.1.108, 3.2.1.23
   h2o + lcts -> glc-D + gal  (periplasm)

100. Lyxose isomerase, EC 5.3.1.-
   lyx-L -> xylu-L  (cytoplasm)

101. L-xylulokinase, EC 2.7.1.53
   xylu-L + atp -> xu5p-L + h + adp  (cytoplasm)

102. L-xylulose 5-phosphate 3-epimerase, EC 5.-.-.-, 5.1.3.22
   xu5p-L -> ru5p-L  (cytoplasm)

103. methylmalonyl-CoA epimerase, EC 5.1.99.1
   mmcoa-R <-> mmcoa-S  (cytoplasm)

104. D-mannonate hydrolyase, EC 4.2.1.8
   mana -> h2o + 2ddglcn  (cytoplasm)

105. 2-Oxobutanoate formate lyase, EC 2.3.1, 2.3.1.54
   2obut + coa -> ppcoa + for  (cytoplasm)

106. Phosphoglycolate phosphatase, EC 3.1.3.18
   h2o + 2pglyc -> pi + glyclt  (cytoplasm)

107. Glycolate oxidase
   glyclt + q8 -> glx + q8h2  (cytoplasm)

108. Glycolate oxidase
   glyclt + mqn8 -> mql8 + glx  (cytoplasm)

109. Glycolate oxidase
   glyclt + 2dmmq8 -> 2dmmql8 + glx  (cytoplasm)

110. phosphomannomutase, EC 5.4.2.8
   man1p <-> man6p  (cytoplasm)

111. mannose 6-phosphate phosphatase
   h2o + man6p -> pi + man  (cytoplasm)

112. hexokinase (D-mannose:ATP), EC 2.7.1.1, 2.7.1.7
   atp + man -> h + adp + man6p  (cytoplasm)

113. phosphopentomutase 2 (deoxyribose), EC 5.4.2.7
   2dr1p <-> 2dr5p  (cytoplasm)

114. deoxyribose-phosphate aldolase, EC 4.1.2.4
   2dr5p -> acald + g3p  (cytoplasm)

115. aldehyde dehydrogenase (acetaldehyde, NADP), EC 1.2.1.-, 1.2.1.4, 1.2.1.5
   h2o + nadp + acald -> ac + nadph + 2 h  (cytoplasm)

116. ribose 1-phosphokinase
   r1p + atp -> h + adp + r15bp  (cytoplasm)

117. ribose 5-phosphate phosphatase
   r5p + h2o -> pi + rib-D  (periplasm)

118. L-rhamnose isomerase, EC 5.3.1.14
   rmn <-> rml  (cytoplasm)

119. rhamnulokinase, EC 2.7.1.5
   rml + atp -> rml1p + h + adp  (cytoplasm)

120. L(+)-tartrate dehydratase, EC 4.2.1.32
   tartr-L -> h2o + oaa  (cytoplasm)

121. trehalose-6-phosphate hydrolase, EC 3.2.1.122, 3.2.1.93
   h2o + tre6p -> g6p + glc-D  (cytoplasm)

122. alpha,alpha-trehalase, EC 3.2.1.28
   h2o + tre -> 2 glc-D  (cytoplasm)

123. alpha,alpha-trehalase (periplasm), EC 3.2.1.28
   tre + h2o -> 2 glc-D  (periplasm)

124. Uridine hydrolase, EC 3.2.2.3
   h2o + uri -> ura + rib-D  (cytoplasm)

125. xylose isomerase, EC 5.3.1.5
   xyl-D <-> xylu-D  (cytoplasm)

126. xylulokinase, EC 2.7.1.17
   xylu-D + atp -> xu5p-D + h + adp  (cytoplasm)

127. Dihydroxyacetone phosphotransferase, EC 2.7.1.121
   pep + dha -> pyr + dhap  (cytoplasm)

128. glycerol-3-phosphatase, EC 3.1.3.2, 3.1.3.21
   glyc3p + h2o -> pi + glyc  (cytoplasm)

129. Glycerol dehydrogenase, EC 1.1.1.6
   glyc + nad -> h + dha + nadh  (cytoplasm)

130. glycerol kinase, EC 2.7.1.30
   glyc + atp -> glyc3p + h + adp  (cytoplasm)